Organism: Caenorhabditis elegans
Category: Metabolic

## Description
A triglyceride (TG, triacylglycerol, TAG, or triacylglyceride) is an ester derived from glycerol and three fatty acids. Triglycerides are the main constituents of body fat in humans and other animals, as well as vegetable fat (Wikipedia). De novo biosynthesis of triglycerides is also known as the phosphatidic acid pathway. All membrane-localized enzymes are coloured dark green in the image. First, dihydroxyacetone phosphate (or glycerone phosphate) from glycolysis is used by the cytoplasmic enzyme glycerol-3-phosphate dehydrogenase [NAD(+)] to synthesize sn-glycerol 3-phosphate. Second, the mitochondrial outer membrane enzyme glycerol-3-phosphate acyltransferase esterifies an acyl-group to the sn-1 position of sn-glycerol 3-phosphate to form 1-acyl-sn-glycerol 3-phosphate (lysophosphatidic acid or LPA). The next three steps are localized to the endoplasmic reticulum membrane. The enzyme 1-acyl-sn-glycerol-3-phosphate acyltransferase converts LPA into phosphatidic acid (1,2-diacyl-sn-glycerol 3-phosphate) by esterifying an acyl-group to the sn-2 position of the glycerol backbone. Next, phosphatidate phosphatase catalyzes the conversion of phosphatidic acid into diacylglycerol. Last, the enzyme diacylglycerol O-acyltransferase synthesizes triacylglycerol from diacylglycerol and a fatty acyl-CoA.

## Proteins
Probable glycerol-3-phosphate dehydrogenase 2 (gpdh-2, P34517); O-acyltransferase (mboa-2, Q9NCE1); LiPIN (Mammalian lipodystrophy associated) homolog (lpin-1, Q9XXT5); Putative 1-acyl-sn-glycerol-3-phosphate acyltransferase acl-1 (acl-1, Q93841); Probable glycerol-3-phosphate acyltransferase, mitochondrial (acl-6, Q22949)

## Metabolites
Coenzyme A; DG(20:0/20:3(5Z,8Z,11Z)/0:0); Dihydroxyacetone phosphate; Eicosanoyl-CoA; Eicosatetraenoyl-CoA; Glycerol 3-phosphate; Hydrogen Ion; LPA(20:0/0:0); Meadoyl-CoA; NAD; NADH; PA(20:0/20:3(5Z,8Z,11Z)); Phosphate; TG(20:0/20:3(5Z,8Z,11Z)/20:4(8Z,11Z,14Z,17Z)); Water

## Reactions and transport
1. NADH + Dihydroxyacetone phosphate + Hydrogen Ion => NAD + Glycerol 3-phosphate; enzyme: Glycerol-3-phosphate dehydrogenase [NAD(+)], cytoplasmic (gpdh-2)
2. Eicosanoyl-CoA + Glycerol 3-phosphate => Coenzyme A + LPA(20:0/0:0); enzyme: Probable glycerol-3-phosphate acyltransferase, mitochondrial (acl-6)
3. Transport: LPA(20:0/0:0) [Mitochondrial Outer Membrane] => LPA(20:0/0:0) [Endoplasmic Reticulum Membrane]
4. LPA(20:0/0:0) + Meadoyl-CoA => Coenzyme A + PA(20:0/20:3(5Z,8Z,11Z)); enzyme: Putative 1-acyl-sn-glycerol-3-phosphate acyltransferase acl-1 (acl-1)
5. PA(20:0/20:3(5Z,8Z,11Z)) + Water => DG(20:0/20:3(5Z,8Z,11Z)/0:0) + Phosphate; enzyme: LiPIN (Mammalian lipodystrophy associated) homolog (lpin-1)
6. DG(20:0/20:3(5Z,8Z,11Z)/0:0) + Eicosatetraenoyl-CoA => Coenzyme A + TG(20:0/20:3(5Z,8Z,11Z)/20:4(8Z,11Z,14Z,17Z)); enzyme: O-acyltransferase (mboa-2)

## Linked pathways
Glycolysis via Dihydroxyacetone phosphate

Pathway: De Novo Triacylglycerol Biosynthesis TG(20:0/20:3(5Z,8Z,11Z)/20:4(8Z,11Z,14Z,17Z)) (SMP0086357, PW087376)